SRR9222138.asm1 (Gibbons-Lab/2021_microbiome_course_data): Aromatic Compounds Degradation, B Ketoadipate pathway
Organism: an organism or community that the file does not name
5 reactions and 1 gene.
The model file names no subsystems; reactions are grouped by the subsystem or pathway that their identifiers have in BiGG, VMH, KEGG or MetaCyc, so a group may be only a fragment of its pathway.

- 3-Dehydroshikimate → 3,4-Dihydroxybenzoate + H2O in the cytosol. Dehydroshikimate dehydratase (EC 4.2.1.118), encoded by k141_99_112.
- 3,4-Dihydroxybenzoate + O2 → Cis,cis-Butadiene-1,2,4-tricarboxylate + 2 H+ in the cytosol. Protocatechuate 3 4 dioxygenase (EC 1.13.11.3), no gene assigned.
- Cis,cis-Butadiene-1,2,4-tricarboxylate + H+ → 4-Carboxymuconolactone in the cytosol. 3 carboxy cis cis muconate cycloisomerase (EC 5.5.1.2), no gene assigned.
- 5-Oxo-4,5-dihydrofuran-2-acetate + H2O → 3-Oxoadipate + H+ in the cytosol. 3-oxoadipate enol-lactone hydrolase (EC 3.1.1.24), no gene assigned.
- 3-Oxoadipate + Succinyl-CoA → 3-Oxoadipyl-CoA + Succinate in the cytosol. 3-oxoadipate CoA-transferase (EC 2.8.3.6), no gene assigned.